mandelate degradation I in Phenylobacterium zucineum
Subsystem of Phenylobacterium-zucineum (paromita98/RECONSTRUCTION-OF-GENOME-SCALE-METABOLIC-MODEL), a genome-scale metabolic model of Phenylobacterium zucineum. It holds 16 reactions and 7 genes.

1. 4-Hydroxybenzoylformate carboxy-lyase, EC 4.1.1.7
   H+ + 4-Hydroxybenzoylformate => CO2 + p-Hydroxybenzaldehyde  (cytosol)

2. 4-hydroxybenzaldehyde:NAD+ oxidoreductase, EC 1.2.1.28
   H2O + NAD + p-Hydroxybenzaldehyde <=> 2 H+ + NADH + 4-Hydroxybenzoate  (cytosol)
   Genes: NC_011144_1_1841995_1843413 or NC_011144_1_2827533_2826115 or NC_011144_1_3263137_3261725

3. 4-Hydroxybenzaldehyde:NADP+ oxidoreductase, EC 1.2.1.7
   H2O + NADP + p-Hydroxybenzaldehyde <=> 2 H+ + NADPH + 4-Hydroxybenzoate  (cytosol)
   Genes: NC_011144_1_1133395_1132082

4. mandelate racemase, EC 5.1.2.2
   (S)-Mandelate <=> (R)-Mandelate  (cytosol)

5. (S)-4-Hydroxymandelate racemase, EC 5.1.2.2
   (S)-4-Hydroxymandelate <=> (R)-4-Hydroxymandelate  (cytosol)

6. p-Methylbenzaldehyde:NADP+ oxidoreductase, EC 1.2.1.7
   H2O + NADP + p-Tolualdehyde <=> 2 H+ + NADPH + Toluate  (cytosol)
   Genes: NC_011144_1_1133395_1132082 or NC_011144_1_1841995_1843413

7. Benzaldehyde dehydrogenase, EC 1.2.1.7
   H2O + NAD + p-Tolualdehyde <=> 2 H+ + NADH + Toluate  (cytosol)
   Genes: NC_011144_1_1133395_1132082

8. rxn03934, EC 1.2.1.7
   H2O + NADP + o-Tolualdehyde <=> 2 H+ + NADPH + o-Toluate  (cytosol)
   Genes: NC_011144_1_1133395_1132082 or NC_011144_1_1841995_1843413

9. rxn03935, EC 1.2.1.7
   H2O + NADP + m-Tolualdehyde <=> 2 H+ + NADPH + m-toluate  (cytosol)
   Genes: NC_011144_1_1133395_1132082 or NC_011144_1_1841995_1843413

10. Benzaldehyde dehydrogenase, EC 1.2.1.7
   H2O + NAD + m-Tolualdehyde <=> 2 H+ + NADH + m-toluate  (cytosol)
   Genes: NC_011144_1_1133395_1132082

11. (S)-2-hydroxy-2-phenylacetate:acceptor 2-oxidoreductase, EC 1.1.99.31
   H+ + FMN + (S)-Mandelate => Benzoylformate + FMNH2  (cytosol)

12. benzoylformate carboxy-lyase (benzaldehyde-forming), EC 4.1.1.7
   H+ + Benzoylformate => CO2 + Benzaldehyde  (cytosol)

13. Benzaldehyde:NAD+ oxidoreductase, EC 1.2.1.29
   H2O + NAD + Benzaldehyde <=> 2 H+ + NADH + Benzoate  (cytosol)
   Genes: NC_011144_1_1842052_1843425 or NC_011144_1_2233759_2232326 or NC_011144_1_2827533_2826115 or NC_011144_1_3263179_3261734

14. benzaldehyde:NADP+ oxidoreductase, EC 1.2.1.7
   H2O + NADP + Benzaldehyde <=> 2 H+ + NADPH + Benzoate  (cytosol)
   Genes: NC_011144_1_1133395_1132082

15. 3-hydroxybenzaldehyde:NADP+ oxidoreductase, EC 1.2.1.7
   H2O + NADP + 3-Hydroxybenzaldehyde <=> 2 H+ + NADPH + 3-Hydroxybenzoate  (cytosol)
   Genes: NC_011144_1_1133395_1132082

16. 3-hydroxybenzaldehyde:NAD+ oxidoreductase, EC 1.2.1.28
   H2O + NAD + 3-Hydroxybenzaldehyde <=> 2 H+ + NADH + 3-Hydroxybenzoate  (cytosol)
   Genes: NC_011144_1_1841995_1843413 or NC_011144_1_2827533_2826115 or NC_011144_1_3263137_3261725

Genes: NC_011144_1_1841995_1843413, NC_011144_1_2827533_2826115, NC_011144_1_3263137_3261725, NC_011144_1_1133395_1132082, NC_011144_1_1842052_1843425, NC_011144_1_2233759_2232326, NC_011144_1_3263179_3261734